Pseudomonas_aeruginosa_PA7_SEED_model (liaochen1988/Source_code_for_Pseudomonas_Metabolomics_Paper): Fructose and mannose metabolism
Organism: Pseudomonas paraeruginosa PA7
10 reactions and 12 genes.
The model file names no subsystems; reactions are grouped by the subsystem or pathway that their identifiers have in BiGG, VMH, KEGG or MetaCyc, so a group may be only a fragment of its pathway.

1. ATP:D-fructose-1-phosphate 6-phosphotransferase, EC 2.7.1.56
   ATP + D-fructose-1-phosphate <=> ADP + H+ + D-fructose-1,6-bisphosphate  (cytosol_0)
   Genes: fig|287.6657.peg.1557 and unknown gene

2. ATP:6-deoxy-L-galactose 1-phosphotransferase, EC 2.7.1.52
   ATP + L-Fucose <=> ADP + H+ + L-Fucose 1-phosphate  (cytosol_0)
   Genes: fig|287.6657.peg.1557

3. D-Fructose 1-phosphate D-glyceraldehyde-3-phosphate-lyase, EC 4.1.2.13
   D-fructose-1-phosphate <=> Glycerone-phosphate + D-Glyceraldehyde  (cytosol_0)
   Genes: fig|287.6657.peg.661

4. L-Rhamnulose-1-phosphate lactaldehyde-lyase, EC 4.1.2.19
   L-Rhamnulose 1-phosphate <=> Glycerone-phosphate + L-Lactaldehyde  (cytosol_0)
   Genes: fig|287.6657.peg.1502

5. ATP:D-glyceraldehyde 3-phosphotransferase, EC 2.7.1.28
   ATP + D-Glyceraldehyde <=> ADP + H+ + Glyceraldehyde3-phosphate  (cytosol_0)
   Genes: fig|287.6657.peg.4272

6. D-Mannitol:NAD+ 2-oxidoreductase, EC 1.1.1.11, 1.1.1.124, 1.1.1.138
   NAD + D-Mannitol <=> NADH + H+ + D-Fructose  (cytosol_0)
   Genes: fig|287.6657.peg.2873

7. D-Mannose 6-phosphate 1,6-phosphomutase, EC 5.4.2.8
   D-mannose-6-phosphate <=> D-Mannose1-phosphate  (cytosol_0)
   Genes: fig|287.6657.peg.6000

8. GTP:alpha-D-mannose-1-phosphate guanylyltransferase, EC 2.7.7.13
   GTP + D-Mannose1-phosphate <=> PPi + GDP-mannose  (cytosol_0)
   Genes: (fig|287.6657.peg.2962 or fig|287.6657.peg.6134 or fig|287.6657.peg.1567) or (fig|287.6657.peg.6134 or fig|287.6657.peg.2962 or fig|287.6657.peg.1567)

9. GDP mannose 4 6 hydro lyase GDP 4 dehydro 6 deoxy D mannose forming, EC 4.2.1.47
   GDP-mannose => H2O + GDP-4-dehydro-D-rhamnose  (cytosol_0)
   Genes: fig|287.6657.peg.6135 or fig|287.6657.peg.6136

10. GDP-D-mannose:NAD+ 6-oxidoreductase, EC 1.1.1.132
   H2O + 2 NAD + GDP-mannose <=> 2 NADH + 3 H+ + GDP-D-mannuronate  (cytosol_0)
   Genes: fig|287.6657.peg.1578 or fig|287.6657.peg.1578